Folate Metabolism in an organism or community that the file does not name
Subsystem of gapfilled (petemeng/metagenomics-best-practices), a genome-scale metabolic model of an organism or community that the file does not name. It holds 11 reactions and 9 genes.
The model file names no subsystems; reactions are grouped by the subsystem or pathway that their identifiers have in BiGG, VMH, KEGG or MetaCyc, so a group may be only a fragment of its pathway.

- 2-Amino-4-hydroxy-6-(erythro-1,2,3-trihydroxypropyl)dihydropteridine triphosphate + 3 H2O → Dihydroneopterin + 2 H+ + 3 Phosphate in the cytosol. Alkaline phosphatase  Dihydroneopterin (EC 3.1.3.1), encoded by SGB_016__k141_42241_17 or SGB_016__k141_53060_41.
- ATP + Formate + 5,6,7,8-Tetrahydrofolate → 10-Formyltetrahydrofolate + ADP + Phosphate in the cytosol. Formate-tetrahydrofolate ligase (EC 6.3.4.3), encoded by SGB_016__k141_26337_43.
- H2O + 5,10-Methenyltetrahydrofolate ⇌ 10-Formyltetrahydrofolate + H+ in the cytosol. Methenyltetrahydrofolate cyclohydrolase (EC 1.5.1.15, 3.5.4.9), encoded by SGB_016__k141_26337_43 or SGB_016__k141_43642_36.
- 2 Amino 4 hydroxy 6 hydroxymethyl 7 8 dihydropteridine + ATP → 2 Amino 4 hydroxy 6 hydroxymethyl 7 8 dihydropteridine diphosphate + AMP + H+ in the cytosol. 2-amino-4-hydroxy-6-hydroxymethyldihydropteridine diphosphokinase, encoded by SGB_016__k141_14549_30.
- 2 Amino 4 hydroxy 6 hydroxymethyl 7 8 dihydropteridine diphosphate + 4-Aminobenzoate → Dihydropteroate + Diphosphate in the cytosol. Dihydropteroate synthase (EC 2.5.1.15), encoded by SGB_016__k141_14549_32.
- 5,10-Methylenetetrahydrofolate + NADP+ ⇌ 5,10-Methenyltetrahydrofolate + NADPH in the cytosol. Methylenetetrahydrofolate dehydrogenase (NADP) (EC 1.5.1.5), encoded by SGB_016__k141_43642_36.
- H2O + 5,10-Methenyltetrahydrofolate → 5-Formyltetrahydrofolate + H+ in the cytosol. Tetrahydrofolate aminomethyltransferase (EC 2.1.2.10), encoded by SGB_016__k141_14549_79.
- 5-Formyltetrahydrofolate + H+ → H2O + 5,10-Methenyltetrahydrofolate in the cytosol. Aminomethyltransferase (EC 2.1.2.10), encoded by SGB_016__k141_3460_157.
- 5-Formyltetrahydrofolate + ATP → ADP + 5,10-Methenyltetrahydrofolate + Phosphate in the cytosol. 5 formethyltetrahydrofolate cyclo ligase (EC 6.3.3.2), encoded by SGB_016__k141_3460_157.
- 5,10-Methylenetetrahydrofolate + NAD+ → 5,10-Methenyltetrahydrofolate + NADH in the cytosol. Methylenetetrahydrofolate dehydrogenase  NAD (EC 1.5.1.15), encoded by SGB_016__k141_43642_36.
- 2 H+ + 5,10-Methylenetetrahydrofolate + NADPH → 5-Methyltetrahydrofolate + NADP+ in the cytosol. 5 10 methylenetetrahydrofolatereductase  NADPH (EC 1.5.1.20), encoded by SGB_016__k141_12151_10.

Genes: SGB_016__k141_42241_17, SGB_016__k141_53060_41, SGB_016__k141_14549_32, SGB_016__k141_3460_157, SGB_016__k141_26337_43, SGB_016__k141_14549_30, SGB_016__k141_43642_36, SGB_016__k141_12151_10, SGB_016__k141_14549_79